Biotin metabolism in Escherichia coli MP021561 2
Subsystem of AGORA2 Escherichia coli MP021561 2, a genome-scale metabolic model of Escherichia coli MP021561 2, version 2.01. It holds 19 reactions and 12 genes.

reaction | equation | compartment | EC | gene rule | PMID
AOXSr: 8-amino-7-oxononanoate synthase | L-alanine + H+ + Pimeloyl-CoA <=> 8-Amino-7-oxononanoate + CO2 + CoA | cytosol | 2.3.1.47 | - | -
AMAOTr: adenosylmethionine-8-amino-7-oxononanoate transaminase | 8-Amino-7-oxononanoate + S-Adenosyl-L-methionine <=> S-Adenosyl-4-methylthio-2-oxobutanoate + 7,8-Diaminononanoate | cytosol | 2.6.1.62 | 1116136.3.1305.peg | -
DBTS: dethiobiotin synthase | ATP + CO2 + 7,8-Diaminononanoate => ADP + Dethiobiotin + 3 H+ + phosphate | cytosol | 6.3.3.3 | 1116136.3.1309.peg or 1116136.3.2135.peg | -
BTS4: Biotin synthase | S-Adenosyl-L-methionine + Dethiobiotin + Sulfur => Biotin + 5-Deoxyadenosine + H+ + L-methionine | cytosol | 2.8.1.6 | 1116136.3.1306.peg | -
BAAH: Biotin-amide amidohydrolase | Biotin amide + H2O <=> Biotin + Ammonium | cytosol | - | ECMP0215612_RS23900 or WP_001446285.1 | -
BSORx: Biotin sulfoxide reductase | d-biotin d-sulfoxide + H+ + NADH => Biotin + H2O + NAD+ | cytosol | 1.-.-.- | ECMP0215612_RS21645 | -
BSORy: Biotin sulfoxide reductase | d-biotin d-sulfoxide + H+ + NADPH => Biotin + H2O + NADP+ | cytosol | 1.-.-.- | ECMP0215612_RS21645 | -
BTNCLi: biotin-carboxyl-carrier-protein:carbon-dioxide ligase (ADP-forming) | Holocarboxylase (biotin covalent bound to Lys residue of apoC) + ATP + Bicarbonate => ADP + Carboxybiotin-carboxyl-carrier protein + H+ + phosphate | cytosol | - | (ECMP0215612_RS20050 and unknown gene and ECMP0215612_RS03005 and ECMP0215612_RS20055) or WP_000815566.1 | -
BTND1: Biotinidase (Biotin) | Biocytin + H2O => Biotin + L-lysine | cytosol | 3.5.1.12 | ECMP0215612_RS23900 or WP_001446285.1 | -
MALCOAMT: Malonyl-CoA methyltransferase BioC | S-Adenosyl-L-methionine + Malonyl-CoA => S-Adenosyl-L-homocysteine + Malonyl-CoA methyl ester | cytosol | 2.1.1.197 | - | -
MALCOACD: Malonyl-CoA condensation catalyzed by FabH | H+ + Malonyl-[acyl-carrier protein] + Malonyl-CoA methyl ester => 3-ketoglutaryl-ACP methyl ester + CO2 + CoA | cytosol | - | - | -
3OAACPR1: 3-ketoacyl-ACP-reductase (FabG) | 3-ketoglutaryl-ACP methyl ester + H+ + NADPH => 3-hydroxyglutaryl-ACP methyl ester + NADP+ | cytosol | - | - | -
3HACPR1: 3-hydroxyacyl-ACP-dehydratase (FabZ) | 3-hydroxyglutaryl-ACP methyl ester => Enoylglutaryl-ACP methyl ester + H2O | cytosol | - | - | -
EACPR1: Enoyl-ACP-reductase (FabI) | Enoylglutaryl-ACP methyl ester + H+ + NADPH => Glutaryl-ACP methyl ester + NADP+ | cytosol | - | - | -
GACPCD: Glutaryl-ACP condensation catalyzed by FabB or FabF | Glutaryl-ACP methyl ester + H+ + Malonyl-[acyl-carrier protein] => 3-ketopimeloyl-ACP methyl ester + acyl carrier protein + CO2 | cytosol | - | - | -
3OAACPR2: 3-ketoacyl-ACP-reductase (FabG) | 3-ketopimeloyl-ACP methyl ester + H+ + NADPH => 3-hydroxypimeloyl-ACP methyl ester + NADP+ | cytosol | - | - | -
3HACPR2: 3-hydroxyacyl-ACP-dehydratase (FabZ) | 3-hydroxypimeloyl-ACP methyl ester => Enoylpimeloyl-ACP methyl ester + H2O | cytosol | - | - | -
EACPR2: Enoyl-ACP-reductase (FabI) | Enoylpimeloyl-ACP methyl ester + H+ + NADPH => NADP+ + Pimeloyl-ACP methyl ester | cytosol | - | - | -
PMACPME: Cleavage of ester from pimeloyl-ACP methyl ester (BioH) | H2O + Pimeloyl-ACP methyl ester => H+ + methanol + Pimeloyl-ACP | cytosol | 3.1.1.85 | 1116136.3.4204_4.peg | -